One subsystem of Path2Models BMID000000140766, a genome-scale metabolic model of Desulfovibrio desulfuricans (strain G20): 5 reactions and 13 genes.
The model assigns no subsystems; reactions are grouped by the KEGG pathway of their KEGG reaction, so a group may be only a fragment of its pathway. Arrows are two-way because the pipeline did not curate directions.

1. L-Alanine:NAD+ oxidoreductase (deaminating), EC 1.4.1.1
   H2O + L-alanine zwitterion + NAD(+) ⇌ H(+) + NADH(2-) + NH4(+) + pyruvate  (intracellular)
   Genes: Dde_1553 or MetaCyc_GH1L_1354_MONOMER

2. L-glutamate:NAD+ oxidoreductase (deaminating), EC 1.4.1.2, 1.4.1.3, 1.4.1.4
   H2O + NAD(+) + L-glutamate ⇌ H(+) + NADH(2-) + NH4(+) + 2-oxoglutarate  (intracellular)
   Genes: Dde_1382 or Dde_1103 or Dde_1250 or Dde_2086 or Dde_3596 or Dde_3635

3. acetyl-CoA:phosphate acetyltransferase, EC 2.3.1.8
   CoA + acetyl phosphate(2-) ⇌ acetyl-CoA(4-) + phosphate  (intracellular)
   Genes: Dde_3241 or MetaCyc_GH1L_2894_MONOMER

4. (5-L-glutamyl)-peptide:taurine 5-glutamyltransferase, EC 2.3.2.2
   taurine + (5-L-Glutamyl)-peptide ⇌ a peptide + 5-Glutamyl-taurine  (intracellular)
   Genes: Dde_1641

5. ATP:acetate phosphotransferase, EC 2.7.2.1, 2.7.2.15
   acetyl phosphate(2-) + ADP ⇌ acetate + ATP  (intracellular)
   Genes: Dde_3242 or MetaCyc_GH1L_2895_MONOMER

Genes: Dde_1553, MetaCyc_GH1L_1354_MONOMER, Dde_1382, Dde_1103, Dde_1250, Dde_2086, Dde_3596, Dde_3635, Dde_3241, MetaCyc_GH1L_2894_MONOMER, Dde_1641, Dde_3242, MetaCyc_GH1L_2895_MONOMER

Subsystem: Taurine and hypotaurine metabolism